A KEGG organism pathway
Organism: Methanofollis aquaemaris (Prokaryotes > Archaea > Methanobacteriota > Methanofollis) (part 2 of 4)
Genes are placed on KEGG's reference pathway by orthology. The organism may not use every step.

## Reaction sequence 18
Step 1: D-Fructose 6-phosphate <=> D-Glucosamine 6-phosphate. L-Glutamine + D-Fructose 6-phosphate <=> L-Glutamate + D-Glucosamine 6-phosphate (R00768, EC 2.6.1.16). Catalysed by glutamine---fructose-6-phosphate transaminase (isomerizing): glmS (RJ40_07030).
Step 2: D-Glucosamine 6-phosphate <=> alpha-D-Glucosamine 1-phosphate. alpha-D-Glucosamine 1-phosphate <=> D-Glucosamine 6-phosphate (R02060, EC 5.4.2.10). Catalysed by phosphoglucosamine mutase: RJ40_07015.
Step 3: alpha-D-Glucosamine 1-phosphate <=> N-Acetyl-alpha-D-glucosamine 1-phosphate. Acetyl-CoA + alpha-D-Glucosamine 1-phosphate <=> CoA + N-Acetyl-alpha-D-glucosamine 1-phosphate (R05332, EC 2.3.1.157). Catalysed by UDP-N-acetylglucosamine diphosphorylase / glucose-1-phosphate thymidylyltransferase / UDP-N-acetylgalactosamine diphosphorylase / glucosamine-1-phosphate N-acetyltransferase / galactosamine-1-phosphate N-acetyltransferase: RJ40_07020.
Step 4: N-Acetyl-alpha-D-glucosamine 1-phosphate <=> UDP-N-acetyl-alpha-D-glucosamine. UTP + N-Acetyl-alpha-D-glucosamine 1-phosphate <=> Diphosphate + UDP-N-acetyl-alpha-D-glucosamine (R00416, EC 2.7.7.23). Catalysed by UDP-N-acetylglucosamine diphosphorylase / glucose-1-phosphate thymidylyltransferase / UDP-N-acetylgalactosamine diphosphorylase / glucosamine-1-phosphate N-acetyltransferase / galactosamine-1-phosphate N-acetyltransferase: RJ40_07020.

## Reaction sequence 19
Step 1: 5-(2-Hydroxyethyl)-4-methylthiazole <=> 4-Methyl-5-(2-phosphooxyethyl)thiazole. ATP + 5-(2-Hydroxyethyl)-4-methylthiazole <=> ADP + 4-Methyl-5-(2-phosphooxyethyl)thiazole (R04448, EC 2.7.1.50). Catalysed by hydroxyethylthiazole kinase: RJ40_05320.
Step 2: New starting compound: 4-Amino-5-hydroxymethyl-2-methylpyrimidine <=> 4-Amino-2-methyl-5-(phosphooxymethyl)pyrimidine. ATP + 4-Amino-5-hydroxymethyl-2-methylpyrimidine <=> ADP + 4-Amino-2-methyl-5-(phosphooxymethyl)pyrimidine (R03471, EC 2.7.1.49). Catalysed by hydroxymethylpyrimidine/phosphomethylpyrimidine kinase: thiD.
Step 3: 4-Amino-2-methyl-5-(phosphooxymethyl)pyrimidine <=> 4-Amino-5-hydroxymethyl-2-methylpyrimidine diphosphate. Reaction R04509 (thiD), as in step 4 of reaction sequence 14.
Step 4: 4-Amino-5-hydroxymethyl-2-methylpyrimidine diphosphate + 4-Methyl-5-(2-phosphooxyethyl)thiazole <=> Thiamin monophosphate. 4-Amino-5-hydroxymethyl-2-methylpyrimidine diphosphate + 4-Methyl-5-(2-phosphooxyethyl)thiazole <=> Diphosphate + Thiamin monophosphate (R03223, EC 2.5.1.3). Catalysed by thiamine-phosphate pyrophosphorylase: thiE.

## Reaction sequence 20
Step 1: UDP-N-acetyl-alpha-D-glucosamine <=> UDP-N-acetyl-2-amino-2-deoxy-D-glucuronate. UDP-N-acetyl-alpha-D-glucosamine + 2 NAD+ + H2O <=> UDP-N-acetyl-2-amino-2-deoxy-D-glucuronate + 2 NADH + 2 H+ (R00421, EC 1.1.1.136). Catalysed by UDP-N-acetyl-D-glucosamine/UDP-N-acetyl-D-galactosamine dehydrogenase: RJ40_10360.
Step 2: UDP-N-acetyl-2-amino-2-deoxy-D-glucuronate <=> UDP-N-acetyl-D-galactosaminuronic acid (R08706, EC 5.1.3.45). Catalysed by UDP-N-acetylglucosamine/UDP-N-acetyl-alpha-D-glucosaminouronate 4-epimerase: RJ40_10365.
Step 3: From the substrate of step 1: UDP-N-acetyl-alpha-D-glucosamine <=> UDP-N-acetyl-D-galactosamine (R00418, EC 5.1.3.7). Catalysed by UDP-N-acetylglucosamine/UDP-N-acetyl-alpha-D-glucosaminouronate 4-epimerase: RJ40_10365.
Step 4: UDP-N-acetyl-D-galactosamine <=> UDP-N-acetyl-D-galactosaminuronic acid. UDP-N-acetyl-D-galactosamine + 2 NAD+ + H2O <=> UDP-N-acetyl-D-galactosaminuronic acid + 2 NADH + 2 H+ (R06894, EC 1.1.1.-). Catalysed by UDP-N-acetyl-D-glucosamine/UDP-N-acetyl-D-galactosamine dehydrogenase: RJ40_10360.

## Reaction sequence 21
Step 1: Dimethylallyl diphosphate + Isopentenyl diphosphate <=> Geranyl diphosphate. Dimethylallyl diphosphate + Isopentenyl diphosphate <=> Diphosphate + Geranyl diphosphate (R01658, EC 2.5.1.1). Catalysed by geranylgeranyl diphosphate synthase, type I: RJ40_09545.
Step 2: Geranyl diphosphate + Isopentenyl diphosphate <=> trans,trans-Farnesyl diphosphate. Geranyl diphosphate + Isopentenyl diphosphate <=> Diphosphate + trans,trans-Farnesyl diphosphate (R02003, EC 2.5.1.10). Catalysed by geranylgeranyl diphosphate synthase, type I: RJ40_09545.
Step 3: trans,trans-Farnesyl diphosphate + Isopentenyl diphosphate <=> Geranylgeranyl diphosphate. trans,trans-Farnesyl diphosphate + Isopentenyl diphosphate <=> Diphosphate + Geranylgeranyl diphosphate (R02061, EC 2.5.1.29). Catalysed by geranylgeranyl diphosphate synthase, type I: RJ40_09545.

## Reaction sequence 22
Step 1: D-Fructose 6-phosphate <=> D-arabino-Hex-3-ulose 6-phosphate. D-arabino-Hex-3-ulose 6-phosphate <=> D-Fructose 6-phosphate (R05339, EC 5.3.1.27). Catalysed by 6-phospho-3-hexuloisomerase: hxlB (RJ40_01760), RJ40_09880; 3-hexulose-6-phosphate synthase / 6-phospho-3-hexuloisomerase: RJ40_11130.
Step 2: D-arabino-Hex-3-ulose 6-phosphate <=> D-Ribulose 5-phosphate. D-Ribulose 5-phosphate + Formaldehyde <=> D-arabino-Hex-3-ulose 6-phosphate (R05338, EC 4.1.2.43). Catalysed by bifunctional enzyme Fae/Hps: RJ40_03655; 3-hexulose-6-phosphate synthase / 6-phospho-3-hexuloisomerase: RJ40_11130.
Step 3: D-Ribulose 5-phosphate <=> D-Ribose 5-phosphate. D-Ribose 5-phosphate <=> D-Ribulose 5-phosphate (R01056, EC 5.3.1.6). Catalysed by ribose 5-phosphate isomerase A: rpiA (RJ40_03480).

## Reaction sequence 23 (genes listed for only part of it)
Step 1: Pyruvate + Thiamin diphosphate => 2-(alpha-Hydroxyethyl)thiamine diphosphate. Pyruvate + Thiamin diphosphate <=> 2-(alpha-Hydroxyethyl)thiamine diphosphate + CO2 (R00014, EC 2.2.1.6). Catalysed by acetolactate synthase I/II/III large subunit: RJ40_00190, ilvB; acetolactate synthase I/III small subunit: ilvN.
Step 2: 2-(alpha-Hydroxyethyl)thiamine diphosphate + Enzyme N6-(lipoyl)lysine => [Dihydrolipoyllysine-residue acetyltransferase] S-acetyldihydrolipoyllysine + Thiamin diphosphate. Reaction R03270. No gene is listed for this step.
Step 3: [Dihydrolipoyllysine-residue acetyltransferase] S-acetyldihydrolipoyllysine => Acetyl-CoA + Enzyme N6-(dihydrolipoyl)lysine. Reaction R02569. No gene is listed for this step.
Alternative to steps 1-3: Pyruvate <=> Acetyl-CoA. Pyruvate + CoA + NAD+ <=> Acetyl-CoA + CO2 + NADH + H+ (R00209, EC 1.2.1.104). Catalysed by dihydrolipoyl dehydrogenase: RJ40_09140. Alternatively: Reaction R01196 (porA, RJ40_07290, RJ40_10885, RJ40_07305, RJ40_10875, RJ40_10870, RJ40_04455, RJ40_11675, RJ40_04460, RJ40_11670, RJ40_07300), as in step 1 of reaction sequence 6.
Step 4: Enzyme N6-(dihydrolipoyl)lysine <=> Enzyme N6-(lipoyl)lysine. Enzyme N6-(dihydrolipoyl)lysine + NAD+ <=> Enzyme N6-(lipoyl)lysine + NADH + H+ (R07618, EC 1.8.1.4). Catalysed by dihydrolipoyl dehydrogenase: RJ40_09140.

## Reaction sequence 24
Step 1: Carbamoyl phosphate + L-Ornithine <=> L-Citrulline. Carbamoyl phosphate + L-Ornithine <=> Orthophosphate + L-Citrulline (R01398, EC 2.1.3.3). Catalysed by ornithine carbamoyltransferase: argF (RJ40_12825).
Step 2: L-Citrulline + L-Aspartate <=> N-(L-Arginino)succinate. ATP + L-Citrulline + L-Aspartate <=> AMP + Diphosphate + N-(L-Arginino)succinate (R01954, EC 6.3.4.5). Catalysed by argininosuccinate synthase: RJ40_12870.
Step 3: N-(L-Arginino)succinate <=> L-Arginine + Fumarate. N-(L-Arginino)succinate <=> Fumarate + L-Arginine (R01086, EC 4.3.2.1). Catalysed by argininosuccinate lyase: argH (RJ40_11735).

## Reaction sequence 25
Step 1: D-Fructose 6-phosphate <=> D-Mannose 6-phosphate. D-Mannose 6-phosphate <=> D-Fructose 6-phosphate (R00772, EC 5.3.1.8). Catalysed by mannose-1-phosphate guanylyltransferase / mannose-6-phosphate isomerase: RJ40_10520.
Step 2: D-Mannose 6-phosphate <=> D-Mannose 1-phosphate (R01818, EC 5.4.2.8). Catalysed by phosphomannomutase / phosphoglucomutase: glmM (RJ40_11220).
Step 3: D-Mannose 1-phosphate <=> GDP-mannose. GTP + D-Mannose 1-phosphate <=> Diphosphate + GDP-mannose (R00885, EC 2.7.7.13). Catalysed by mannose-1-phosphate guanylyltransferase: RJ40_04230; mannose-1-phosphate guanylyltransferase / mannose-6-phosphate isomerase: RJ40_10520.

## Reaction sequence 26
Step 1: L-Serine <=> O-Acetyl-L-serine. L-Serine + Acetyl-CoA <=> O-Acetyl-L-serine + CoA (R00586, EC 2.3.1.30). Catalysed by serine O-acetyltransferase: cysE (RJ40_01045), RJ40_07400, RJ40_10305.
Step 2: O-Acetyl-L-serine + Hydrogen sulfide <=> L-Cysteine. O-Acetyl-L-serine + Hydrogen sulfide <=> L-Cysteine + Acetate (R00897, EC 2.5.1.47). Catalysed by cysteine synthase: cysK (RJ40_01050).

## Reaction sequence 27
Step 1: L-Proline <=> (S)-1-Pyrroline-5-carboxylate. L-Proline + Quinone <=> (S)-1-Pyrroline-5-carboxylate + Hydroquinone (R01253, EC 1.5.5.2). Catalysed by proline dehydrogenase: RJ40_01455.
Step 2: (S)-1-Pyrroline-5-carboxylate <=> L-Glutamate 5-semialdehyde. L-Glutamate 5-semialdehyde <=> (S)-1-Pyrroline-5-carboxylate + H2O (R03314). Non-enzymatic.
Step 3: L-Glutamate 5-semialdehyde <=> L-Glutamate. L-Glutamate 5-semialdehyde + NADP+ + H2O <=> L-Glutamate + NADPH + H+ (R13148, EC 1.2.1.88). Catalysed by 1-pyrroline-5-carboxylate dehydrogenase: RJ40_01450.

## Reaction sequence 28
Step 1: UDP-N-acetyl-alpha-D-glucosamine <=> UDP-N-acetyl-D-mannosamine (R00420, EC 5.1.3.14). Catalysed by UDP-N-acetylglucosamine 2-epimerase (non-hydrolysing): RJ40_10470, RJ40_10725.
Step 2: UDP-N-acetyl-D-mannosamine <=> UDP-N-acetyl-D-mannosaminouronate. UDP-N-acetyl-D-mannosamine + 2 NAD+ + H2O <=> UDP-N-acetyl-D-mannosaminouronate + 2 NADH + 2 H+ (R03317, EC 1.1.1.336). Catalysed by UDP-N-acetyl-D-mannosaminuronic acid dehydrogenase: RJ40_07050, RJ40_10370.

## Reaction sequence 29 (genes listed for only part of it)
Step 1: Uroporphyrinogen III <=> Precorrin 2. 2 S-Adenosyl-L-methionine + Uroporphyrinogen III <=> 2 S-Adenosyl-L-homocysteine + Precorrin 2 (R03194, EC 2.1.1.107). Catalysed by uroporphyrin-III C-methyltransferase: cobA (RJ40_00070).
Step 2: Precorrin 2 <=> Sirohydrochlorin. Precorrin 2 + NAD+ <=> Sirohydrochlorin + NADH + H+ (R03947, EC 1.3.1.76). Catalysed by precorrin-2 dehydrogenase: RJ40_00095.
Step 3: Sirohydrochlorin <=> Cobalt-sirohydrochlorin. Sirohydrochlorin + Cobalt ion <=> Cobalt-sirohydrochlorin + 2 H+ (R05807, EC 4.99.1.3). Catalysed by sirohydrochlorin cobalto/nickelchelatase: cfbA (RJ40_03905).
Step 4: Cobalt-sirohydrochlorin <=> Cobalt-factor III. Cobalt-sirohydrochlorin + S-Adenosyl-L-methionine <=> Cobalt-factor III + S-Adenosyl-L-homocysteine (R05808, EC 2.1.1.151). Catalysed by precorrin-2/cobalt-factor-2 C20-methyltransferase: RJ40_11070.
Step 5: Cobalt-factor III <=> Cobalt-precorrin 4. S-Adenosyl-L-methionine + Cobalt-factor III + Reduced acceptor <=> S-Adenosyl-L-homocysteine + Cobalt-precorrin 4 + Acceptor (R11580, EC 2.1.1.272). Catalysed by precorrin-3B C17-methyltransferase / cobalt-factor III methyltransferase: cobJ (RJ40_11085).
Step 6: Cobalt-precorrin 4 <=> Cobalt-precorrin 5A. Cobalt-precorrin 4 + S-Adenosyl-L-methionine <=> Cobalt-precorrin 5A + S-Adenosyl-L-homocysteine (R05810, EC 2.1.1.271). Catalysed by precorrin-4/cobalt-precorrin-4 C11-methyltransferase: RJ40_11075.
Step 7: Cobalt-precorrin 5A <=> Cobalt-precorrin 5B. Cobalt-precorrin 5A + H2O <=> Cobalt-precorrin 5B + Acetaldehyde (R07772, EC 3.7.1.12). Catalysed by cobalt-precorrin 5A hydrolase: cbiG (RJ40_11080).
Step 8: Cobalt-precorrin 5B <=> Cobalt-precorrin 6. Cobalt-precorrin 5B + S-Adenosyl-L-methionine <=> Cobalt-precorrin 6 + S-Adenosyl-L-homocysteine (R07773, EC 2.1.1.195). Catalysed by cobalt-precorrin-5B (C1)-methyltransferase: RJ40_11095.
Step 9: Cobalt-precorrin 6 <=> Cobalt-dihydro-precorrin 6. Reaction R05812. No gene is listed for this step.
Step 10: Cobalt-dihydro-precorrin 6 <=> Cobalt-precorrin 7. Cobalt-dihydro-precorrin 6 + S-Adenosyl-L-methionine <=> Cobalt-precorrin 7 + S-Adenosyl-L-homocysteine + CO2 (R07774, EC 2.1.1.196). Catalysed by cobalt-precorrin-6B (C15)-methyltransferase: RJ40_11065.
Step 11: Cobalt-precorrin 7 <=> Cobalt-precorrin 8. Cobalt-precorrin 7 + S-Adenosyl-L-methionine <=> Cobalt-precorrin 8 + S-Adenosyl-L-homocysteine (R07775, EC 2.1.1.289). Catalysed by cobalt-precorrin-7 (C5)-methyltransferase: RJ40_11100.
Step 12: Cobalt-precorrin 8 <=> Cobyrinate (R05814, EC 5.4.99.60). Catalysed by precorrin-8X/cobalt-precorrin-8 methylmutase: RJ40_11090.
Step 13: Cobyrinate <=> Cob(II)yrinate a,c diamide. Cobyrinate + 2 L-Glutamine + 2 ATP + 2 H2O <=> Cob(II)yrinate a,c diamide + 2 L-Glutamate + 2 ADP + 2 Orthophosphate (R05815, EC 6.3.5.11). Catalysed by cobyrinic acid a,c-diamide synthase: RJ40_11110.

## Reaction sequence 30 (genes listed for only part of it)
Step 1: 5-Phospho-alpha-D-ribose 1-diphosphate + L-Glutamine <=> 5-Phosphoribosylamine. 5-Phosphoribosylamine + Diphosphate + L-Glutamate <=> L-Glutamine + 5-Phospho-alpha-D-ribose 1-diphosphate + H2O (R01072, EC 2.4.2.14). Catalysed by amidophosphoribosyltransferase: purF (RJ40_08805).
Step 2: 5-Phosphoribosylamine <=> 5'-Phosphoribosylglycinamide. ATP + 5-Phosphoribosylamine + Glycine <=> ADP + Orthophosphate + 5'-Phosphoribosylglycinamide (R04144, EC 6.3.4.13). Catalysed by phosphoribosylamine---glycine ligase: purD (RJ40_12820).
Step 3: 5'-Phosphoribosylglycinamide <=> 5'-Phosphoribosyl-N-formylglycinamide. 10-Formyltetrahydrofolate + 5'-Phosphoribosylglycinamide <=> Tetrahydrofolate + 5'-Phosphoribosyl-N-formylglycinamide (R04325, EC 2.1.2.2). Catalysed by phosphoribosylglycinamide formyltransferase 1: RJ40_04175.
Step 4: 5'-Phosphoribosyl-N-formylglycinamide <=> 2-(Formamido)-N1-(5'-phosphoribosyl)acetamidine. ATP + 5'-Phosphoribosyl-N-formylglycinamide + L-Glutamine + H2O <=> ADP + Orthophosphate + 2-(Formamido)-N1-(5'-phosphoribosyl)acetamidine + L-Glutamate (R04463, EC 6.3.5.3). Catalysed by phosphoribosylformylglycinamidine synthase subunit PurS: purS (RJ40_09435); phosphoribosylformylglycinamidine synthase subunit PurQ / glutaminase: purQ (RJ40_09430); phosphoribosylformylglycinamidine synthase subunit PurL: purL (RJ40_08145).
Step 5: 2-(Formamido)-N1-(5'-phosphoribosyl)acetamidine <=> Aminoimidazole ribotide. ATP + 2-(Formamido)-N1-(5'-phosphoribosyl)acetamidine <=> ADP + Orthophosphate + Aminoimidazole ribotide (R04208, EC 6.3.3.1). Catalysed by phosphoribosylformylglycinamidine cyclo-ligase: RJ40_08800.
Step 6: Aminoimidazole ribotide <=> 5-Carboxyamino-1-(5-phospho-D-ribosyl)imidazole. Reaction R07404. No gene is listed for this step.
Step 7: 5-Carboxyamino-1-(5-phospho-D-ribosyl)imidazole <=> 1-(5-Phospho-D-ribosyl)-5-amino-4-imidazolecarboxylate (R07405, EC 5.4.99.18). Catalysed by 5-(carboxyamino)imidazole ribonucleotide mutase: purE (RJ40_07595).
Step 8: 1-(5-Phospho-D-ribosyl)-5-amino-4-imidazolecarboxylate <=> 1-(5'-Phosphoribosyl)-5-amino-4-(N-succinocarboxamide)-imidazole. ATP + 1-(5-Phospho-D-ribosyl)-5-amino-4-imidazolecarboxylate + L-Aspartate <=> ADP + Orthophosphate + 1-(5'-Phosphoribosyl)-5-amino-4-(N-succinocarboxamide)-imidazole (R04591, EC 6.3.2.6). Catalysed by phosphoribosylaminoimidazole-succinocarboxamide synthase: RJ40_09440.
Step 9: 1-(5'-Phosphoribosyl)-5-amino-4-(N-succinocarboxamide)-imidazole <=> 1-(5'-Phosphoribosyl)-5-amino-4-imidazolecarboxamide. 1-(5'-Phosphoribosyl)-5-amino-4-(N-succinocarboxamide)-imidazole <=> Fumarate + 1-(5'-Phosphoribosyl)-5-amino-4-imidazolecarboxamide (R04559, EC 4.3.2.2). Catalysed by adenylosuccinate lyase: RJ40_11370.
Step 10: 1-(5'-Phosphoribosyl)-5-amino-4-imidazolecarboxamide <=> 1-(5'-Phosphoribosyl)-5-formamido-4-imidazolecarboxamide. 10-Formyltetrahydrofolate + 1-(5'-Phosphoribosyl)-5-amino-4-imidazolecarboxamide <=> Tetrahydrofolate + 1-(5'-Phosphoribosyl)-5-formamido-4-imidazolecarboxamide (R04560, EC 2.1.2.3). Catalysed by phosphoribosylaminoimidazolecarboxamide formyltransferase / IMP cyclohydrolase: purH (RJ40_12715).
Step 11: 1-(5'-Phosphoribosyl)-5-formamido-4-imidazolecarboxamide <=> IMP. IMP + H2O <=> 1-(5'-Phosphoribosyl)-5-formamido-4-imidazolecarboxamide (R01127, EC 3.5.4.10). Catalysed by phosphoribosylaminoimidazolecarboxamide formyltransferase / IMP cyclohydrolase: purH.

## Reaction sequence 31 (genes listed for only part of it)
Step 1: 5-Phospho-alpha-D-ribose 1-diphosphate <=> 1-(5-Phospho-D-ribosyl)-ATP. 1-(5-Phospho-D-ribosyl)-ATP + Diphosphate <=> ATP + 5-Phospho-alpha-D-ribose 1-diphosphate (R01071, EC 2.4.2.17). Catalysed by ATP phosphoribosyltransferase: RJ40_11640.
Step 2: 1-(5-Phospho-D-ribosyl)-ATP <=> Phosphoribosyl-AMP. 1-(5-Phospho-D-ribosyl)-ATP + H2O <=> Phosphoribosyl-AMP + Diphosphate (R04035, EC 3.6.1.31). Catalysed by phosphoribosyl-ATP pyrophosphohydrolase: hisE (RJ40_09765).
Step 3: Phosphoribosyl-AMP <=> 5-(5-Phospho-D-ribosylaminoformimino)-1-(5-phosphoribosyl)-imidazole-4-carboxamide. Phosphoribosyl-AMP + H2O <=> 5-(5-Phospho-D-ribosylaminoformimino)-1-(5-phosphoribosyl)-imidazole-4-carboxamide (R04037, EC 3.5.4.19). Catalysed by phosphoribosyl-AMP cyclohydrolase: hisI (RJ40_04325).
Step 4: 5-(5-Phospho-D-ribosylaminoformimino)-1-(5-phosphoribosyl)-imidazole-4-carboxamide <=> N-(5'-Phospho-D-1'-ribulosylformimino)-5-amino-1-(5''-phospho-D-ribosyl)-4-imidazolecarboxamide (R04640, EC 5.3.1.16). Catalysed by phosphoribosylformimino-5-aminoimidazole carboxamide ribotide isomerase: RJ40_10545, RJ40_11635.
Step 5: N-(5'-Phospho-D-1'-ribulosylformimino)-5-amino-1-(5''-phospho-D-ribosyl)-4-imidazolecarboxamide <=> D-erythro-1-(Imidazol-4-yl)glycerol 3-phosphate. N-(5'-Phospho-D-1'-ribulosylformimino)-5-amino-1-(5''-phospho-D-ribosyl)-4-imidazolecarboxamide + L-Glutamine <=> D-erythro-1-(Imidazol-4-yl)glycerol 3-phosphate + 1-(5'-Phosphoribosyl)-5-amino-4-imidazolecarboxamide + L-Glutamate (R04558, EC 4.3.2.10). Catalysed by imidazole glycerol-phosphate synthase subunit HisF: hisF (RJ40_05900); imidazole glycerol-phosphate synthase subunit HisH: hisH (RJ40_00235).
Step 6: D-erythro-1-(Imidazol-4-yl)glycerol 3-phosphate <=> 3-(Imidazol-4-yl)-2-oxopropyl phosphate. D-erythro-1-(Imidazol-4-yl)glycerol 3-phosphate <=> 3-(Imidazol-4-yl)-2-oxopropyl phosphate + H2O (R03457, EC 4.2.1.19). Catalysed by imidazoleglycerol-phosphate dehydratase: hisB (RJ40_11630).
Step 7: 3-(Imidazol-4-yl)-2-oxopropyl phosphate <=> L-Histidinol phosphate. L-Histidinol phosphate + 2-Oxoglutarate <=> 3-(Imidazol-4-yl)-2-oxopropyl phosphate + L-Glutamate (R03243, EC 2.6.1.9). Catalysed by histidinol-phosphate aminotransferase: RJ40_03335.
Step 8: L-Histidinol phosphate <=> L-Histidinol. Reaction R03013. No gene is listed for this step.
Step 9: L-Histidinol <=> L-Histidinal. L-Histidinol + NAD+ <=> L-Histidinal + NADH + H+ (R03012, EC 1.1.1.23). Catalysed by histidinol dehydrogenase: hisD (RJ40_03395).
Step 10: L-Histidinal <=> L-Histidine. L-Histidinal + H2O + NAD+ <=> L-Histidine + NADH + H+ (R01163, EC 1.1.1.23). Catalysed by histidinol dehydrogenase: hisD.

## Reaction sequence 32 (genes listed for only part of it)
Step 1: alpha-D-Glucose <=> alpha-D-Glucose 6-phosphate. ATP + alpha-D-Glucose <=> ADP + alpha-D-Glucose 6-phosphate (R01786, EC 2.7.1.2). Catalysed by glucokinase: RJ40_06965.
Step 2: alpha-D-Glucose 6-phosphate <=> D-Fructose 6-phosphate (R13199, EC 5.3.1.9). Catalysed by glucose-6-phosphate isomerase, archaeal: RJ40_09165.
Step 3: D-Fructose 6-phosphate <=> D-Fructose 1,6-bisphosphate. Reaction R00756 or R05805. No gene is listed for this step.
Step 4: D-Fructose 1,6-bisphosphate <=> Glycerone phosphate + D-Glyceraldehyde 3-phosphate (R01068, EC 4.1.2.13). Catalysed by fructose-bisphosphate aldolase / 6-deoxy-5-ketofructose 1-phosphate synthase: RJ40_00525; fructose-bisphosphate aldolase / 2-amino-3,7-dideoxy-D-threo-hept-6-ulosonate synthase: RJ40_08670, RJ40_08675.
Step 5: Glycerone phosphate <=> D-Glyceraldehyde 3-phosphate. D-Glyceraldehyde 3-phosphate <=> Glycerone phosphate (R01015, EC 5.3.1.1). Catalysed by triosephosphate isomerase (TIM): tpiA (RJ40_12555).
Step 6: D-Glyceraldehyde 3-phosphate <=> 3-Phospho-D-glyceroyl phosphate. D-Glyceraldehyde 3-phosphate + Orthophosphate + NAD+ <=> 3-Phospho-D-glyceroyl phosphate + NADH + H+ (R01061, EC 1.2.1.59). Catalysed by glyceraldehyde-3-phosphate dehydrogenase (NAD(P)+) (phosphorylating): RJ40_07945. Alternatively: D-Glyceraldehyde 3-phosphate + Orthophosphate + NADP+ <=> 3-Phospho-D-glyceroyl phosphate + NADPH + H+ (R01063, EC 1.2.1.59). Catalysed by glyceraldehyde-3-phosphate dehydrogenase (NAD(P)+) (phosphorylating): RJ40_07945.
Step 7: 3-Phospho-D-glyceroyl phosphate <=> 3-Phospho-D-glycerate. ATP + 3-Phospho-D-glycerate <=> ADP + 3-Phospho-D-glyceroyl phosphate (R01512, EC 2.7.2.3). Catalysed by phosphoglycerate kinase: RJ40_09110.
Step 8: 3-Phospho-D-glycerate <=> 2-Phospho-D-glycerate. 2-Phospho-D-glycerate <=> 3-Phospho-D-glycerate (R01518, EC 5.4.2.11, 5.4.2.12). Catalysed by 2,3-bisphosphoglycerate-dependent phosphoglycerate mutase: RJ40_11125; 2,3-bisphosphoglycerate-independent phosphoglycerate mutase: RJ40_10850.
Step 9: 2-Phospho-D-glycerate <=> Phosphoenolpyruvate. 2-Phospho-D-glycerate <=> Phosphoenolpyruvate + H2O (R00658, EC 4.2.1.11). Catalysed by enolase 1/2/3: RJ40_01320, RJ40_09580.
Step 10: Phosphoenolpyruvate <=> Pyruvate. Reaction R00200. No gene is listed for this step.

## Reaction sequence 33 (genes listed for only part of it)
Step 1: L-Aspartate <=> 4-Phospho-L-aspartate. Reaction R00480 (RJ40_08795), as in step 1 of reaction sequence 4.
Step 2: 4-Phospho-L-aspartate <=> L-Aspartate 4-semialdehyde. Reaction R02291 (asd), as in step 2 of reaction sequence 4.
Step 3: L-Aspartate 4-semialdehyde <=> (2S,4S)-4-Hydroxy-2,3,4,5-tetrahydrodipicolinate. Reaction R10147 (RJ40_02535), as in step 3 of reaction sequence 4.
Step 4: (2S,4S)-4-Hydroxy-2,3,4,5-tetrahydrodipicolinate <=> 2,3,4,5-Tetrahydrodipicolinate. Reaction R04198 (RJ40_02540), as in step 4 of reaction sequence 4. Alternatively: Reaction R04199 (RJ40_02540), as in step 4 of reaction sequence 4.
Step 5: 2,3,4,5-Tetrahydrodipicolinate <=> N-Succinyl-2-L-amino-6-oxoheptanedioate. Reaction R04365. No gene is listed for this step.
Step 6: N-Succinyl-2-L-amino-6-oxoheptanedioate <=> N-Succinyl-LL-2,6-diaminoheptanedioate. N-Succinyl-LL-2,6-diaminoheptanedioate + 2-Oxoglutarate <=> N-Succinyl-2-L-amino-6-oxoheptanedioate + L-Glutamate (R04475, EC 2.6.1.17). Catalysed by acetylornithine/N-succinyldiaminopimelate aminotransferase: RJ40_03340.
Step 7: N-Succinyl-LL-2,6-diaminoheptanedioate <=> LL-2,6-Diaminoheptanedioate. N-Succinyl-LL-2,6-diaminoheptanedioate + H2O <=> Succinate + LL-2,6-Diaminoheptanedioate (R02734, EC 3.5.1.18). Catalysed by succinyl-diaminopimelate desuccinylase: RJ40_02485.
Step 8: LL-2,6-Diaminoheptanedioate <=> meso-2,6-Diaminoheptanedioate. Reaction R02735 (RJ40_06635), as in step 6 of reaction sequence 4.
Step 9: meso-2,6-Diaminoheptanedioate <=> L-Lysine. Reaction R00451 (lysA), as in step 7 of reaction sequence 4.

## Reaction sequence 34 (genes listed for only part of it)
Step 1: Acetyl-CoA <=> Pyruvate. Reaction R01196 (porA, RJ40_07290, RJ40_10885, RJ40_07305, RJ40_10875, RJ40_10870, RJ40_04455, RJ40_11675, RJ40_04460, RJ40_11670, RJ40_07300), as in step 1 of reaction sequence 6.
Step 2: Pyruvate <=> Phosphoenolpyruvate. ATP + Pyruvate + H2O <=> AMP + Phosphoenolpyruvate + Orthophosphate (R00199, EC 2.7.9.2). Catalysed by pyruvate, water dikinase: RJ40_09390.
Step 3: Phosphoenolpyruvate <=> Oxaloacetate. Orthophosphate + Oxaloacetate <=> H2O + Phosphoenolpyruvate + CO2 (R00345, EC 4.1.1.31). Catalysed by phosphoenolpyruvate carboxylase: RJ40_09525.
Alternative to steps 2-3: Pyruvate <=> Oxaloacetate. Reaction R00344 (RJ40_00675, oadA), as in step 2 of reaction sequence 6.
Step 4: Oxaloacetate <=> (S)-Malate. Reaction R00342 (RJ40_07735, RJ40_11410), as in step 3 of reaction sequence 6.
Step 5: (S)-Malate <=> Fumarate. Reaction R01082 (RJ40_11690, RJ40_11685), as in step 4 of reaction sequence 6.
Step 6: Fumarate <=> Succinate. Quinone + Succinate <=> Hydroquinone + Fumarate (R02164, EC 1.3.5.1). Catalysed by succinate dehydrogenase flavoprotein subunit: RJ40_02300.
Step 7: Succinate <=> Succinyl-CoA. Reaction R00405 (sucD, RJ40_11660), as in step 6 of reaction sequence 6.
Step 8: Succinyl-CoA <=> 2-Oxoglutarate. Reaction R01197 (RJ40_04455, RJ40_11675, RJ40_04460, RJ40_11670, RJ40_11680, RJ40_11665), as in step 7 of reaction sequence 6.
Step 9: 2-Oxoglutarate <=> Isocitrate. Reaction R00267. No gene is listed for this step.
Step 10: Isocitrate <=> cis-Aconitate. Reaction R01900. No gene is listed for this step.
Step 11: cis-Aconitate <=> Citrate. Reaction R01325. No gene is listed for this step.
Step 12: Citrate <=> (3S)-Citryl-CoA. Reaction R01322. No gene is listed for this step.
Step 13: (3S)-Citryl-CoA <=> Oxaloacetate + Acetyl-CoA. Reaction R00354. No gene is listed for this step.

## Reaction sequence 35 (genes listed for only part of it)
Step 1: CO2 + D-Ribulose 1,5-bisphosphate <=> 3-Phospho-D-glycerate. D-Ribulose 1,5-bisphosphate + CO2 + H2O <=> 2 3-Phospho-D-glycerate (R00024, EC 4.1.1.39). Catalysed by ribulose-bisphosphate carboxylase large chain: RJ40_06580.
Step 2: 3-Phospho-D-glycerate <=> 3-Phospho-D-glyceroyl phosphate. Reaction R01512 (RJ40_09110), as in step 7 of reaction sequence 32.
Step 3: 3-Phospho-D-glyceroyl phosphate <=> D-Glyceraldehyde 3-phosphate. Reaction R01061 (RJ40_07945), as in step 6 of reaction sequence 32. Alternatively: Reaction R01063 (RJ40_07945), as in step 6 of reaction sequence 32.
Step 4: D-Glyceraldehyde 3-phosphate <=> Glycerone phosphate. Reaction R01015 (tpiA), as in step 5 of reaction sequence 32.
Step 5: D-Glyceraldehyde 3-phosphate + Glycerone phosphate <=> D-Fructose 1,6-bisphosphate. Reaction R01068 (RJ40_00525, RJ40_08670, RJ40_08675), as in step 4 of reaction sequence 32.
Step 6: D-Fructose 1,6-bisphosphate <=> D-Fructose 6-phosphate. D-Fructose 1,6-bisphosphate + H2O <=> D-Fructose 6-phosphate + Orthophosphate (R00762, EC 3.1.3.11). Catalysed by fructose-1,6-bisphosphatase I: RJ40_00530.
Step 7: D-Fructose 6-phosphate + D-Glyceraldehyde 3-phosphate <=> D-Erythrose 4-phosphate + D-Xylulose 5-phosphate. Reaction R01067. No gene is listed for this step.
Step 8: D-Erythrose 4-phosphate + Glycerone phosphate <=> Sedoheptulose 1,7-bisphosphate. Reaction R01829. No gene is listed for this step.
Step 9: From the product of step 7: D-Erythrose 4-phosphate + D-Fructose 6-phosphate <=> Sedoheptulose 7-phosphate + D-Glyceraldehyde 3-phosphate. Reaction R08575. No gene is listed for this step.
Step 10: From the product of step 8: Sedoheptulose 1,7-bisphosphate <=> Sedoheptulose 7-phosphate. Reaction R01845. No gene is listed for this step.
Step 11: Sedoheptulose 7-phosphate + D-Glyceraldehyde 3-phosphate <=> D-Ribose 5-phosphate + D-Xylulose 5-phosphate. Reaction R01641. No gene is listed for this step.
Step 12: D-Ribose 5-phosphate <=> D-Ribulose 5-phosphate. Reaction R01056 (rpiA), as in step 3 of reaction sequence 22.
Step 13: From the product of step 11: D-Xylulose 5-phosphate <=> D-Ribulose 5-phosphate. Reaction R01529. No gene is listed for this step.
Step 14: D-Ribulose 5-phosphate <=> D-Ribulose 1,5-bisphosphate. ATP + D-Ribulose 5-phosphate <=> ADP + D-Ribulose 1,5-bisphosphate (R01523, EC 2.7.1.19). Catalysed by phosphoribulokinase: RJ40_03200.

## Reaction sequence 36
Step 1: ADP <=> dADP. dADP + Thioredoxin disulfide + H2O <=> Thioredoxin + ADP (R02017, EC 1.17.4.1). Catalysed by ribonucleoside-diphosphate reductase alpha chain: RJ40_05725.
Step 2: dADP <=> dATP. ATP + dADP <=> ADP + dATP (R01137, EC 2.7.4.6). Catalysed by nucleoside-diphosphate kinase: RJ40_10925.
Step 3: New starting compound: GDP <=> dGDP. dGDP + Thioredoxin disulfide + H2O <=> GDP + Thioredoxin (R02019, EC 1.17.4.1). Catalysed by ribonucleoside-diphosphate reductase alpha chain: RJ40_05725.
Step 4: dGDP <=> dGTP. ATP + dGDP <=> ADP + dGTP (R01857, EC 2.7.4.6). Catalysed by nucleoside-diphosphate kinase: RJ40_10925.
Step 5: New starting compound: CDP <=> dCDP. dCDP + Thioredoxin disulfide + H2O <=> Thioredoxin + CDP (R02024, EC 1.17.4.1). Catalysed by ribonucleoside-diphosphate reductase alpha chain: RJ40_05725.
Step 6: dCDP <=> dCTP. ATP + dCDP <=> ADP + dCTP (R02326, EC 2.7.4.6). Catalysed by nucleoside-diphosphate kinase: RJ40_10925.
Step 7: New starting compound: UDP <=> dUDP. dUDP + Thioredoxin disulfide + H2O <=> Thioredoxin + UDP (R02018, EC 1.17.4.1). Catalysed by ribonucleoside-diphosphate reductase alpha chain: RJ40_05725.
Step 8: dUDP <=> dUTP. ATP + dUDP <=> ADP + dUTP (R02331, EC 2.7.4.6). Catalysed by nucleoside-diphosphate kinase: RJ40_10925.

## Reaction sequence 37 (genes listed for only part of it)
Step 1: L-Glutamyl-tRNA(Glu) <=> (S)-4-Amino-5-oxopentanoate. L-Glutamyl-tRNA(Glu) + NADPH + H+ <=> (S)-4-Amino-5-oxopentanoate + tRNA(Glu) + NADP+ (R04109, EC 1.2.1.70). Catalysed by glutamyl-tRNA reductase: RJ40_00090.
Step 2: (S)-4-Amino-5-oxopentanoate <=> 5-Aminolevulinate. 5-Aminolevulinate <=> (S)-4-Amino-5-oxopentanoate (R02272, EC 5.4.3.8). Catalysed by glutamate-1-semialdehyde 2,1-aminomutase: hemL (RJ40_00080).
Step 3: 5-Aminolevulinate <=> Porphobilinogen. 2 5-Aminolevulinate <=> Porphobilinogen + 2 H2O (R00036, EC 4.2.1.24). Catalysed by porphobilinogen synthase: hemB (RJ40_00085).
Step 4: Porphobilinogen <=> Hydroxymethylbilane. 4 Porphobilinogen + H2O <=> Hydroxymethylbilane + 4 Ammonia (R00084, EC 2.5.1.61). Catalysed by hydroxymethylbilane synthase: hemC (RJ40_00075).
Step 5: Hydroxymethylbilane <=> Uroporphyrinogen III. Hydroxymethylbilane <=> Uroporphyrinogen III + H2O (R03165, EC 4.2.1.75). Catalysed by uroporphyrinogen-III synthase: RJ40_06470.
Step 6: Uroporphyrinogen III <=> Precorrin 2. Reaction R03194 (cobA), as in step 1 of reaction sequence 29.
Step 7: Precorrin 2 <=> Sirohydrochlorin. Reaction R03947 (RJ40_00095), as in step 2 of reaction sequence 29.
Step 8: Sirohydrochlorin <=> Siroheme. Reaction R02864. No gene is listed for this step.

## Reaction sequence 38 (genes listed for only part of it)
Step 1: 3-Methyl-2-oxobutanoic acid <=> 2-Dehydropantoate. Reaction R01226. No gene is listed for this step.
Step 2: 2-Dehydropantoate <=> (R)-Pantoate. (R)-Pantoate + NADP+ <=> 2-Dehydropantoate + NADPH + H+ (R02472, EC 1.1.1.169). Catalysed by 2-dehydropantoate 2-reductase: RJ40_02700, RJ40_11390.
Step 3: (R)-Pantoate <=> (R)-4-Phosphopantoate. ATP + (R)-Pantoate <=> ADP + (R)-4-Phosphopantoate (R09378, EC 2.7.1.169). Catalysed by pantoate kinase: RJ40_04000.
Step 4: (R)-4-Phosphopantoate <=> D-4'-Phosphopantothenate. ATP + (R)-4-Phosphopantoate + beta-Alanine <=> AMP + Diphosphate + D-4'-Phosphopantothenate (R09379, EC 6.3.2.36). Catalysed by 4-phosphopantoate---beta-alanine ligase: RJ40_03995.
Step 5: D-4'-Phosphopantothenate <=> (R)-4'-Phosphopantothenoyl-L-cysteine. CTP + D-4'-Phosphopantothenate + L-Cysteine <=> CMP + Diphosphate + (R)-4'-Phosphopantothenoyl-L-cysteine (R04231, EC 6.3.2.5). Catalysed by phosphopantothenoylcysteine decarboxylase / phosphopantothenate---cysteine ligase: coaBC (RJ40_04005).
Step 6: (R)-4'-Phosphopantothenoyl-L-cysteine <=> Pantetheine 4'-phosphate. (R)-4'-Phosphopantothenoyl-L-cysteine <=> Pantetheine 4'-phosphate + CO2 (R03269, EC 4.1.1.36). Catalysed by phosphopantothenoylcysteine decarboxylase / phosphopantothenate---cysteine ligase: coaBC.
Step 7: Pantetheine 4'-phosphate <=> Dephospho-CoA. ATP + Pantetheine 4'-phosphate <=> Diphosphate + Dephospho-CoA (R03035, EC 2.7.7.3). Catalysed by pantetheine-phosphate adenylyltransferase: RJ40_10055.
Step 8: Dephospho-CoA <=> CoA. GTP + Dephospho-CoA <=> GDP + CoA (R12608, EC 2.7.1.237). Catalysed by GTP-dependent dephospho-CoA kinase: RJ40_07105.

## Reaction sequence 39 (genes listed for only part of it)
Step 1: Uroporphyrinogen III <=> Precorrin 2. Reaction R03194 (cobA), as in step 1 of reaction sequence 29.
Step 2: Precorrin 2 <=> Precorrin 3A. S-Adenosyl-L-methionine + Precorrin 2 <=> S-Adenosyl-L-homocysteine + Precorrin 3A + H+ (R03948, EC 2.1.1.130). Catalysed by precorrin-2/cobalt-factor-2 C20-methyltransferase: RJ40_11070.
Step 3: Precorrin 3A <=> Precorrin 3B. Reaction R05217. No gene is listed for this step.
Step 4: Precorrin 3B <=> Precorrin 4. S-Adenosyl-L-methionine + Precorrin 3B <=> S-Adenosyl-L-homocysteine + Precorrin 4 (R05180, EC 2.1.1.131). Catalysed by precorrin-3B C17-methyltransferase / cobalt-factor III methyltransferase: cobJ.

The pathway described above: Metabolic pathways - Methanofollis aquaemaris
KEGG pathway maqe01100
